Lactobacillus aviarius strain UMNLAv9 (Tjmoutinho/Lactobacillus): Pentose and glucuronate interconversions
Organism: Ligilactobacillus aviarius
5 reactions and 6 genes.
The model file names no subsystems; reactions are grouped by the subsystem or pathway that their identifiers have in BiGG, VMH, KEGG or MetaCyc, so a group may be only a fragment of its pathway.

- L-Arabinose ⇌ L-Ribulose in the cytosol. L-Arabinose aldose-ketose-isomerase (EC 5.3.1.4), encoded by 1606__SBML_DOT3SBML_DOT__peg_._277.
- Xylose ⇌ D-Lyxulose in the cytosol. D-xylose aldose-ketose-isomerase (EC 5.3.1.5), encoded by 1606__SBML_DOT3SBML_DOT__peg_._1234.
- UTP + Glucose-1-phosphate ⇌ PPi + UDP-glucose in the cytosol. UTP:alpha-D-glucose-1-phosphate uridylyltransferase (EC 2.7.7.9), encoded by 1606__SBML_DOT3SBML_DOT__peg_._654.
- L-ribulose-5-phosphate ⇌ L-Xylulose 5-phosphate in the cytosol. L-ribulose-5-phosphate 3-epimerase (EC 5.-.-.-, 5.1.3.1, 5.1.3.22), encoded by 1606__SBML_DOT3SBML_DOT__peg_._137 or 1606__SBML_DOT3SBML_DOT__peg_._52.
- L-Xylulose 1-phosphate ⇌ Glycerone-phosphate + Glycolaldehyde in the cytosol. L-xylulose 1-phosphate glycolaldehyde-lyase (glycerone-phosphate-forming) (EC 4.1.2.19), encoded by 1606__SBML_DOT3SBML_DOT__peg_._1500.